AGORA2 Escherichia coli 96 0932: N-glycan degradation
Organism: Escherichia coli 96 0932
8 reactions and 9 genes.

- CMP-N-acetyl-beta-neuraminate(2-) + alpha-N-acetylneuraminosyl-(2->3)-beta-D-galactosyl-(1->4)-beta-D-glucosylceramide(1-) <=> CMP + GD3 + H+ in the cytosol. CMP-N-acetylneuraminate:alpha-N-acetylneuraminyl-2,3-beta-D-galactoside alpha-2,8-N-acetylneuraminyltransferase, encoded by EC960932_RS20995 or WP_000347215.1.
- alpha-N-Acetylneuraminyl-2,3-beta-D-galactosyl-R + CMP-N-acetyl-beta-neuraminate(2-) <=> alpha-N-Acetylneuraminyl-2,8-alpha-N-acetylneuraminyl-2,3-beta-D- galactosyl-R + CMP + H+ in the cytosol. CMP-N-acetylneuraminate:alpha-N-acetylneuraminyl-2,3-beta-D-galactoside alpha-2,8-N-acetylneuraminyltransferase, encoded by EC960932_RS20995 or WP_000347215.1.
- N-acetylneuraminate + GT1b <=> GQ1 + H2O in the cytosol. Acylneuraminyl hydrolase, encoded by WP_000871478.1.
- N-acetylneuraminate + D-galactosyl-N-acylsphingosine + H+ <=> N-Acetylneuraminyl-Galactosylceramide + H2O in the cytosol. Acylneuraminyl hydrolase, encoded by WP_000871478.1.
- D-galactopyranose 1-phosphate + H2O <=> L-Galactose + phosphate in the cytosol. beta-L-galactose-1-phosphate phosphohydrolase, encoded by WP_001302045.1.
- Dolichyl phosphate D-mannose, human liver homolog + 10 H2O <=> dolichyl phosphate(2-) + 10 H+ + 10 D-Mannose in the cytosol. Dolichyl-beta-D-mannosyl-phosphate dolichylphosphohydrolase, encoded by WP_001302384.1.
- ganglioside GM1 + H2O <=> N-Acetyl-D-galactosaminyl-1,4-beta-N-acetylneuraminyl-2,3-alpha-D- galactosyl-1,4-beta-D-glucosylceramide + D-Galactose in the cytosol. D-Galactosyl-N-acetyl-D-galactosaminyl-(N-acetylneuraminyl)-D- galactosyl-D-glucosylceramide galactohydrolase, encoded by WP_000177948.1 or EC960932_RS21380.
- D-Galactosyl-1,4-beta-D-glucosyl-R + UDP-D-galactose(2-) <=> D-Galactosyl-1,3-beta-D-galactosyl-1,4-beta-D-glucosyl-R + H+ + UDP in the cytosol. UDP-alpha-D-galactose:D-galactosyl-(1->4)-beta-D-glucosyl-R 3-beta-galactosyltransferase, encoded by EC960932_RS22550 or WP_000139661.1.

Genes: EC960932_RS20995, WP_000347215.1, WP_000871478.1, WP_001302045.1, WP_001302384.1, WP_000177948.1, EC960932_RS21380, EC960932_RS22550, WP_000139661.1